Path2Models BMID000000141779: Porphyrin and chlorophyll metabolism
Organism: Streptococcus pyogenes serotype M28 (strain MGAS6180)
7 reactions and 5 genes.
The model assigns no subsystems; reactions are grouped by the KEGG pathway of their KEGG reaction, so a group may be only a fragment of its pathway. Arrows are two-way because the pipeline did not curate directions.

1. L-glutamate:tRNA(Glu) ligase (AMP-forming), EC 6.1.1.17, 6.1.1.24
   ATP + L-glutamate + tRNA(Glu) <-> diphosphate(3-) + AMP + L-glutamyl-tRNA(Glu)  (intracellular)
   Genes: M28_Spy0197 or MetaCyc_GHAD_244_MONOMER
   KEGG R05578

2. protoheme ferro-lyase (protoporphyrin-forming), EC 4.99.1.1
   2 H(+) + heme b <-> Fe(2+) + Protoporphyrin  (intracellular)
   KEGG R00310

3. Fe(II):oxygen oxidoreductase, EC 1.16.3.1
   4 H(+) + 4 Fe(2+) + dioxygen <-> 4 Fe(3+) + 2 H2O  (intracellular)
   Genes: MetaCyc_GHAD_1251_MONOMER
   KEGG R00078

4. protoporphyrinogen-IX:oxygen oxidoreductase, EC 1.3.3.4
   3 hydrogen peroxide + Protoporphyrin <-> protoporphyrinogen(2-) + 3 dioxygen  (intracellular)
   KEGG R03222

5. Coproporphyrinogen:oxygen oxidoreductase(decarboxylating), EC 1.3.3.3
   2 H(+) + dioxygen + coproporphyrinogen III(4-) <-> 2 CO(2) + 2 H2O + protoporphyrinogen(2-)  (intracellular)
   Genes: M28_Spy0744 or MetaCyc_GHAD_800_MONOMER
   KEGG R03220

6. coproporphyrinogen-III:S-adenosyl-L-methionine oxidoreductase(decarboxylating), EC 1.3.99.22
   2 CO(2) + 2 5'-deoxyadenosine + protoporphyrinogen(2-) + 2 L-methionine zwitterion <-> 2 S-adenosyl-L-methionine + coproporphyrinogen III(4-)  (intracellular)
   Genes: M28_Spy0744 or MetaCyc_GHAD_800_MONOMER
   KEGG R06895

7. Uroporphyrinogen-III carboxy-lyase, EC 4.1.1.37
   4 H(+) + uroporphyrinogen III(8-) <-> 4 CO(2) + coproporphyrinogen III(4-)  (intracellular)
   KEGG R03197